One subsystem of SRR9274662.asm1 (Gibbons-Lab/2021_microbiome_course_data), a genome-scale metabolic model of an organism or community that the file does not name: 7 reactions and 4 genes.
The model file names no subsystems; reactions are grouped by the subsystem or pathway that their identifiers have in BiGG, VMH, KEGG or MetaCyc, so a group may be only a fragment of its pathway.

reaction | equation | compartment | EC | gene rule | PMID
Adenosylcobinamide-phosphate synthase | Adenosyl-cobyric acid + 1-Aminopropan-2-ol + ATP → Adenosyl cobinamide + ADP + H+ + Phosphate | cytosol | 6.3.1.10 | k141_90_8 | -
Adenosylcobinamide-phosphate synthase | Adenosyl-cobyric acid + D-1-Aminopropan-2-ol O-phosphate + ATP → Adenosyl cobinamide phosphate + ADP + H+ + Phosphate | cytosol | 6.3.1.10 | k141_90_8 | -
Hydroxymethylpyrimidine kinase (CTP) | 4-Amino-5-hydroxymethyl-2-methylpyrimidine + CTP → 4-Amino-2-methyl-5-phosphomethylpyrimidine + CDP + H+ | cytosol | - | k141_12_47 | -
Hydroxymethylpyrimidine kinase (UTP) | 4-Amino-5-hydroxymethyl-2-methylpyrimidine + UTP → 4-Amino-2-methyl-5-phosphomethylpyrimidine + H+ + UDP | cytosol | - | k141_12_47 | -
Hydroxymethylpyrimidine kinase (GTP) | 4-Amino-5-hydroxymethyl-2-methylpyrimidine + GTP → 4-Amino-2-methyl-5-phosphomethylpyrimidine + GDP + H+ | cytosol | - | k141_12_47 | -
5,10-methylenetetrahydrofolate reductase (FADH2) | FADH2 + H+ + 5,10-Methylenetetrahydrofolate → 5-Methyltetrahydrofolate + FAD | cytosol | 1.7.99.5 | k141_104_60 | -
Phosphopantothenate-cysteine ligase | D-4'-Phosphopantothenate + CTP + L-Cysteine → N-((R)-4-Phosphopantothenoyl)-L-cysteine + CDP + H+ + Phosphate | cytosol | 6.3.2.5 | k141_29_23 | -

Subsystem: Vitamins and Cofactor Biosynthesis